One subsystem of AGORA2 Escherichia coli KTE86, a genome-scale metabolic model of Escherichia coli KTE86, version 2.01: 4 reactions and 6 genes.

1. Adenine Phosphoribosyltransferase, EC 2.4.2.7, 2.4.2.8
   Adenine + 5-Phospho-alpha-D-ribose 1-diphosphate -> AMP + Diphosphate  (cytosol)
   Genes: WP_000127356.1 or A1W5_RS20245

2. Guanine Phosphoribosyltransferase, EC 2.4.2.22, 2.4.2.7, 2.4.2.8
   Guanine + 5-Phospho-alpha-D-ribose 1-diphosphate -> GMP + Diphosphate  (cytosol)
   Genes: A1W5_RS22060 or A1W5_RS21385

3. Hypoxanthine Phosphoribosyltransferase (Hypoxanthine), EC 2.4.2.8
   Hypoxanthine + 5-Phospho-alpha-D-ribose 1-diphosphate -> IMP + Diphosphate  (cytosol)
   Genes: A1W5_RS22060

4. uracil phosphoribosyltransferase, EC 2.4.2.9
   5-Phospho-alpha-D-ribose 1-diphosphate + uracil -> Diphosphate + UMP  (cytosol)
   Genes: unknown gene and (WP_001295473.1 or A1W5_RS08115)

Genes: WP_000127356.1, A1W5_RS20245, A1W5_RS22060, A1W5_RS21385, WP_001295473.1, A1W5_RS08115

Subsystem: Nucleotide salvage pathway